One subsystem of SRR9205684.asm1 (Gibbons-Lab/2021_microbiome_course_data), a genome-scale metabolic model of an organism or community that the file does not name: 3 reactions and 2 genes.
The model file names no subsystems; reactions are grouped by the subsystem or pathway that their identifiers have in BiGG, VMH, KEGG or MetaCyc, so a group may be only a fragment of its pathway.

- Pyridoxamine + Pyruvate ⇌ L-Alanine + Pyridoxal in the cytosol. Pyridoxamine-pyruvic transaminase, no gene assigned.
- H+ + NADPH + Pyridoxal → NADP+ + Pyridoxine in the cytosol. Pyridoxine:NADP+ 4-oxidoreductase (EC 1.1.1.65), encoded by k141_96_47. Rhea 16129, 16130; KEGG R01708; MetaNetX MNXR103366.
- O2 + Pyridoxine → Hydrogen peroxide + Pyridoxal in the cytosol. Pyridoxine oxidase (EC 1.1.3.12, 1.4.3.5), encoded by k141_100_38. Rhea 15033, 15034; KEGG R01711; MetaNetX MNXR103363.

Genes: k141_100_38, k141_96_47

Subsystem: Vitamin B6 metabolism